# Galactose metabolism - Methanosarcina sp. Kolksee
KEGG pathway mek00052
Organism: Methanosarcina sp. Kolksee (Prokaryotes > Archaea > Methanobacteriota > Methanosarcina)
Derived from the reference map by orthology, which does not show that the pathway is active here.
Class: Metabolism > Carbohydrate metabolism

Galactose degradation, Leloir pathway, galactose => alpha-D-glucose-1P (module M00632, partly present):
1) D-Galactose => alpha-D-Galactose. Reaction R10619. No gene is listed for this step.
2) alpha-D-Galactose => alpha-D-Galactose 1-phosphate. Reaction R01092. No gene is listed for this step.
3) alpha-D-Galactose 1-phosphate + UDP-glucose <=> UDP-alpha-D-galactose + D-Glucose 1-phosphate. UDP-glucose + alpha-D-Galactose 1-phosphate <=> D-Glucose 1-phosphate + UDP-alpha-D-galactose (R00955, EC 2.7.7.12). Catalysed by UDPglucose--hexose-1-phosphate uridylyltransferase: MSKOL_0618.
4) UDP-alpha-D-galactose <=> UDP-glucose. UDP-glucose <=> UDP-alpha-D-galactose (R00291, EC 5.1.3.2). Catalysed by UDP-glucose 4-epimerase: MSKOL_0145.

Further reactions:
D-Glucose 1-phosphate <=> UDP-glucose. UTP + D-Glucose 1-phosphate <=> Diphosphate + UDP-glucose (R00289, EC 2.7.7.9). Catalysed by UTP--glucose-1-phosphate uridylyltransferase: MSKOL_0146, MSKOL_2195.
D-Glucose 1-phosphate <=> alpha-D-Glucose 6-phosphate (R00959, EC 5.4.2.2). Catalysed by phosphomannomutase / phosphoglucomutase: MSKOL_0304.
